Cardiolipin Biosynthesis CL(20:2(11Z,14Z)/14:0/16:1(9Z)/18:0) (SMP0671438)

Organism: Rattus norvegicus
Category: Metabolite Pathway / Metabolic
Propagated by homology from SMP0228863

Description:
Cardiolipin (CL) is an important component of the inner mitochondrial membrane where it constitutes about 20% of the total lipid composition. It is essential for the optimal function of numerous enzymes that are involved in mitochondrial energy metabolism (Wikipedia). Cardiolipin biosynthesis occurs mainly in the mitochondria, but there also exists an alternative synthesis route for CDP-diacylglycerol that takes place in the endoplasmic reticulum. This second route may supplement this pathway. All membrane-localized enzymes are coloured dark green in the image. First, dihydroxyacetone phosphate (or glycerone phosphate) from glycolysis is used by the cytosolic enzyme glycerol-3-phosphate dehydrogenase [NAD(+)] to synthesize sn-glycerol 3-phosphate. Second, the mitochondrial outer membrane enzyme glycerol-3-phosphate acyltransferase esterifies an acyl-group to the sn-1 position of sn-glycerol 3-phosphate to form 1-acyl-sn-glycerol 3-phosphate (lysophosphatidic acid or LPA). Third, the enzyme 1-acyl-sn-glycerol-3-phosphate acyltransferase converts LPA into phosphatidic acid (PA or 1,2-diacyl-sn-glycerol 3-phosphate) by esterifying an acyl-group to the sn-2 position of the glycerol backbone. PA is then transferred to the inner mitochondrial membrane to continue cardiolipin synthesis. Fourth, magnesium-dependent phosphatidate cytidylyltransferase catalyzes the conversion of PA into CDP-diacylglycerol. Fifth, CDP-diacylglycerol--glycerol-3-phosphate 3-phosphatidyltransferase synthesizes phosphatidylglycerophosphate (PGP). Sixth, phosphatidylglycerophosphatase and protein-tyrosine phosphatase dephosphorylates PGP to form phosphatidylglycerol (PG). Last, cardiolipin synthase catalyzes the synthesis of cardiolipin by transferring a phosphatidyl group from a second CDP-diacylglycerol to PG. It requires a divalent metal cation cofactor.

References:
PMID 15057822, PMID 22673903, PMID 15489334, PMID 15632090